Pathway: Teichoic acid biosynthesis - Mesorhizobium sp. Pch-S
KEGG pathway mesp00552
Organism: Mesorhizobium sp. Pch-S (Prokaryotes > Bacteria > Alphaproteobacteria > Mesorhizobium)
The steps and any description are KEGG's general ones. This genome's genes are matched to them by orthology.
Class: Metabolism > Glycan biosynthesis and metabolism

[Reactions]
di-trans,poly-cis-Undecaprenyl diphosphate => di-trans,poly-cis-Undecaprenyl phosphate. di-trans,poly-cis-Undecaprenyl diphosphate + H2O <=> di-trans,poly-cis-Undecaprenyl phosphate + Orthophosphate (R05627, EC 3.6.1.27). Catalysed by undecaprenyl-diphosphatase: C1M53_03585, C1M53_10450.
N-Acetyl-alpha-D-glucosaminyl-diphospho-ditrans,octacis-undecaprenol + UDP-N-acetyl-D-mannosamine => N-Acetyl-beta-D-mannosaminyl-(1->4)-N-acetyl-alpha-D-glucosaminyl-diphospho-ditrans,octacis-undecaprenol. UDP-N-acetyl-D-mannosamine + N-Acetyl-alpha-D-glucosaminyl-diphospho-ditrans,octacis-undecaprenol <=> N-Acetyl-beta-D-mannosaminyl-(1->4)-N-acetyl-alpha-D-glucosaminyl-diphospho-ditrans,octacis-undecaprenol + UDP (R06129, EC 2.4.1.187). Catalysed by N-acetylglucosaminyldiphosphoundecaprenol N-acetyl-beta-D-mannosaminyltransferase: C1M53_04355.
UDP-N-acetyl-alpha-D-glucosamine => UDP-2-acetamido-4-dehydro-2,6-dideoxyglucose. UDP-N-acetyl-alpha-D-glucosamine <=> UDP-2-acetamido-4-dehydro-2,6-dideoxyglucose + H2O (R10266, EC 4.2.1.135). Catalysed by UDP-N-acetylglucosamine 4,6-dehydratase: C1M53_01135.
